menaquinol-4 biosynthesis I in an organism or community that the file does not name
Subsystem of Mada85 (Talon-Jost/SynCom), a genome-scale metabolic model of an organism or community that the file does not name. It holds 3 reactions and 1 gene.

1. rxn04674 (rxn04674_c0), EC 2.1.1.163
   S-Adenosyl-L-methionine + Demethylphylloquinone => H+ + S-Adenosyl-homocysteine + Vitamin K1  (cytosol)
   Genes: gnl_DSMZ_unitig_0_quiver_consensus_454181_454867

2. S-adenosylmethione:2-demthylmenaquinole methyltransferase (menaquinone 8) (rxn08130_c0), EC 2.1.1.163
   S-Adenosyl-L-methionine + 2-Demethylmenaquinol 8 => H+ + S-Adenosyl-homocysteine + Menaquinol 8  (cytosol)
   Genes: gnl_DSMZ_unitig_0_quiver_consensus_454181_454867

3. RXN-9220 (rxn25456_c0), EC 2.1.1.163
   S-Adenosyl-L-methionine + 2-[(2E,6E,10E,14E,18E)-3,7,11,15,19,23-hexamethyltetracosa-2,6,10,14,18,22-hexaen-1-yl]naphthalene-1,4-diol => H+ + S-Adenosyl-homocysteine + Menaquinol6  (cytosol)
   Genes: gnl_DSMZ_unitig_0_quiver_consensus_454181_454867